Folate Metabolism in Coprobacter fastidiosus NSB1
Subsystem of EMBL GEMs Coprobacter fastidiosus NSB1, a genome-scale metabolic model of Coprobacter fastidiosus NSB1. It holds 12 reactions and 7 genes.
The model file names no subsystems; reactions are grouped by the subsystem or pathway that their identifiers have in BiGG, VMH, KEGG or MetaCyc, so a group may be only a fragment of its pathway.

- 2-Amino-4-hydroxy-6-(erythro-1,2,3-trihydroxypropyl)dihydropteridine triphosphate + 3 H2O => Dihydroneopterin + 2 H+ + 3 Phosphate in the cytosol. Alkaline phosphatase  Dihydroneopterin (EC 3.1.3.1), encoded by WP_022602039.1.
- Glycolaldehyde + H2O + NAD+ => Glycolate + 2 H+ + NADH in the cytosol. Glycolaldehyde dehydrogenase (EC 1.2.1.21), encoded by WP_022599797.1.
- 5,10-Methylenetetrahydrofolate + NADP+ <=> 5,10-Methenyltetrahydrofolate + NADPH in the cytosol. Methylenetetrahydrofolate dehydrogenase (NADP) (EC 1.5.1.5), encoded by WP_022390962.1.
- H2O + 5,10-Methenyltetrahydrofolate <=> 10-Formyltetrahydrofolate + H+ in the cytosol. Methenyltetrahydrofolate cyclohydrolase (EC 3.5.4.9), encoded by WP_022390962.1.
- 10-Formyltetrahydrofolate + H2O => Formate + H+ + 5,6,7,8-Tetrahydrofolate in the cytosol. Formyltetrahydrofolate deformylase (EC 3.5.1.10), encoded by WP_022600640.1.
- ATP + Formate + 5,6,7,8-Tetrahydrofolate => 10-Formyltetrahydrofolate + ADP + Phosphate in the cytosol. Formate-tetrahydrofolate ligase (EC 6.3.4.3), encoded by WP_022390962.1.
- H2O + 5,10-Methenyltetrahydrofolate => 5-Formyltetrahydrofolate + H+ in the cytosol. Tetrahydrofolate aminomethyltransferase (EC 2.1.2.10), encoded by WP_009319526.1.
- 5-Formyltetrahydrofolate + H+ => H2O + 5,10-Methenyltetrahydrofolate in the cytosol. Aminomethyltransferase (EC 2.1.2.10), encoded by AC0UMU_RS02275 [WP_022390009_1].
- 5-Formyltetrahydrofolate + ATP => ADP + 5,10-Methenyltetrahydrofolate + Phosphate in the cytosol. 5 formethyltetrahydrofolate cyclo ligase (EC 6.3.3.2), encoded by AC0UMU_RS02275 [WP_022390009_1].
- 2 H+ + 5,10-Methylenetetrahydrofolate + NADH => 5-Methyltetrahydrofolate + NAD+ in the cytosol. 5,10-methylenetetrahydrofolate reductase (NADH) (EC 1.5.1.20), encoded by WP_022599856.1.
- H+ + 5,10-Methylenetetrahydrofolate + NADH => 5-Methyltetrahydrofolate + NAD+ in the cytosol. 5,10-methylenetetrahydrofolate reductase (NADH) (EC 1.5.1.20), encoded by WP_022599856.1.
- 2 H+ + 5,10-Methylenetetrahydrofolate + NADPH => 5-Methyltetrahydrofolate + NADP+ in the cytosol. 5 10 methylenetetrahydrofolatereductase  NADPH (EC 1.5.1.20), encoded by WP_022599856.1.

Genes: WP_022602039.1, AC0UMU_RS02275, WP_022600640.1, WP_022390962.1, WP_022599797.1, WP_022599856.1, WP_009319526.1